Pentose phosphate pathway in Staphylococcus saprophyticus
Subsystem of 29385.324 (emmamglass/PATHGENN), a genome-scale metabolic model of Staphylococcus saprophyticus. It holds 23 reactions and 36 genes.
The model file names no subsystems; reactions are grouped by the subsystem or pathway that their identifiers have in BiGG, VMH, KEGG or MetaCyc, so a group may be only a fragment of its pathway.
The model names genes by KEGG entries, such as ssp:SSP0744. These are probably homologs, not this organism's own genes.

1. Ribokinase, EC 2.7.1.15
   ATP + D-Ribose <=> ADP + H+ + ribose-5-phosphate  (cytosol)
   Genes: ssp:SSP0744 or thq:T2812B_09120 or eclo:ENC_28190 or sof:NCTC11214_03602 or mbj:KQ51_01759

2. 5-phosphoribose isomerase, EC 5.3.1.6
   ribose-5-phosphate <=> D-Ribulose5-phosphate  (cytosol)
   Genes: ssp:SSP0568 or tte:TTE0146 or ssp:SSP0527

3. D-Arabino-Hex-3-Ulose-6-Phosphate Formaldehyde-Lyase (D-Ribulose-5-Phosphate-Forming), EC 4.1.2.43
   Formaldehyde + D-Ribulose5-phosphate <=> D-arabino-6-Phospho-hex-3-ulose  (cytosol)
   Genes: ssp:SSP1619 or ssp:SSP2148 or ssp:SSP1626

4. D-Arabino-Hex-3-Ulose-6-Phosphate Isomerase, EC 5.3.1.27
   D-arabino-6-Phospho-hex-3-ulose <=> 6-O-phosphonato-beta-D-fructofuranose  (cytosol)
   Genes: mmil:sm9_2187 or ssp:SSP2147 or ssp:SSP1618

5. D-Fructose 6-phosphate:D-glyceraldehyde-3-phosphate glycolaldehyde transferase, EC 2.2.1.1
   D-Xylulose5-phosphate + D-Erythrose4-phosphate <=> Glyceraldehyde3-phosphate + 6-O-phosphonato-beta-D-fructofuranose  (cytosol)
   Genes: apv:Apar_0129 or ssp:SSP1416

6. Transketolase, EC 2.2.1.1
   alpha-D-Ribose 5-phosphate + D-Xylulose5-phosphate <=> Sedoheptulose7-phosphate + Glyceraldehyde3-phosphate  (cytosol)
   Genes: apv:Apar_0129 or ssp:SSP1416

7. 2-Deoxy-D-Ribose-5-Phosphate Acetaldehyde-Lyase (D-Glyceraldehyde-3-Phosphate-Forming), EC 4.1.2.4
   deoxyribose-5-phosphate <=> Acetaldehyde + Glyceraldehyde3-phosphate  (cytosol)
   Genes: ssp:SSP0747

8. 2-Dehydro-3-Deoxy-D-Gluconate-6-Phosphate D-Glyceraldehyde-3-Phosphate-Lyase, EC 4.1.2.-, 4.1.2.14
   2-Keto-3-deoxy-6-phosphogluconate <=> Pyruvate + Glyceraldehyde3-phosphate  (cytosol)
   Genes: ssp:SSP2183

9. Transaldolase, EC 2.2.1.2
   Glyceraldehyde3-phosphate + Sedoheptulose7-phosphate <=> D-fructose-6-phosphate + D-Erythrose4-phosphate  (cytosol)
   Genes: ssp:SSP0982

10. Phosphogluconate Dehydrogenase (Decarboxylating), EC 1.1.1.351, 1.1.1.44
   NADP + 6-Phospho-D-gluconate <=> NADPH + CO2 + D-Ribulose5-phosphate  (cytosol)
   Genes: snu:SPNA45_01674 or ssp:SSP1244 or mkr:MKOR_00050

11. Erythrose-4-Phosphate Epimerase, EC 5.1.3.1
   D-Ribulose5-phosphate <=> D-Xylulose5-phosphate  (cytosol)
   Genes: ssp:SSP1550

12. 5-phosphoribose pyrophosphorylase, EC 2.7.6.1
   ATP + ribose-5-phosphate <=> AMP + H+ + PRPP  (cytosol)
   Genes: ssp:SSP2256

13. ATP:(R)-glycerate 2-phosphotransferase, EC 2.7.1.-, 2.7.1.165, 2.7.1.31
   ATP + Glycerate <=> ADP + H+ + 2-Phospho-D-glycerate  (cytosol)
   Genes: ssp:SSP0178 or caer:CSV91_07250 or ssp:SSP1974

14. beta-D-Glucose:NADP+ 1-oxoreductase, EC 1.1.1.119, 1.1.1.47
   NADP + beta-D-Glucose <=> NADPH + H+ + Gluconolactone  (cytosol)
   Genes: ssp:SSP0656

15. D-Glucono-1,5-lactone lactonohydrolase, EC 3.1.1.17
   Gluconolactone + H2O <=> GLCN + H+  (cytosol)
   Genes: lyg:C1N55_02070

16. Gluconokinase, EC 2.7.1.12
   ATP + GLCN <=> 6-Phospho-D-gluconate + ADP + H+  (cytosol)
   Genes: ssp:SSP0411

17. 6-Phosphogluconolactonase, EC 3.1.1.31
   H2O + 6-phospho-D-glucono-1-5-lactone <=> H+ + 6-Phospho-D-gluconate  (cytosol)
   Genes: ssp:SSP0869

18. beta-D-Glucose:NAD+ 1-oxoreductase, EC 1.1.1.118, 1.1.1.47
   NAD + beta-D-Glucose <=> NADH + H+ + Gluconolactone  (cytosol)
   Genes: ssp:SSP0656

19. ATP:2-dehydro-3-deoxy-D-gluconate 6-phosphotransferase, EC 2.7.1.45
   ATP + 2-keto-3-deoxygluconate <=> 2-Dehydro-3-deoxy-D-galactonate 6-phosphate + ADP + H+  (cytosol)
   Genes: seqo:SE1039_03330

20. 6-phosphoglucose dehydrogenase, EC 1.1.1.49
   NADP + beta-D-Glucose 6-phosphate <=> 6-phospho-D-glucono-1-5-lactone + NADPH + H+  (cytosol)
   Genes: ssp:SSP1248

21. Phosphoglucomutase, EC 5.4.2.2, 5.4.2.7
   Ribose 1-phosphate <=> alpha-D-Ribose 5-phosphate  (cytosol)
   Genes: stur:STURON_00823 or ssp:SSP0749 or ssp:SSP1737

22. 2-Deoxy-D-ribose 1-phosphate 1,5-phosphomutase, EC 5.4.2.7
   deoxyribose-1-phosphate <=> deoxyribose-5-phosphate  (cytosol)
   Genes: ssp:SSP0749

23. Deoxyribokinase, EC 2.7.1.15
   deoxyribose-5-phosphate + ADP + H+ <=> Thyminose + ATP  (cytosol)
   Genes: ssp:SSP0744 or thq:T2812B_09120 or eclo:ENC_28190 or sof:NCTC11214_03602 or mbj:KQ51_01759

Genes: ssp:SSP0744, thq:T2812B_09120, eclo:ENC_28190, sof:NCTC11214_03602, mbj:KQ51_01759, mmil:sm9_2187, ssp:SSP2147, ssp:SSP1618, ssp:SSP1619, ssp:SSP2148, ssp:SSP1626, ssp:SSP0178, caer:CSV91_07250, ssp:SSP1974, apv:Apar_0129, ssp:SSP1416, ssp:SSP0747, lyg:C1N55_02070, ssp:SSP0568, tte:TTE0146, ssp:SSP0527, ssp:SSP0411, ssp:SSP2183, ssp:SSP0982, ssp:SSP2256, snu:SPNA45_01674, ssp:SSP1244, mkr:MKOR_00050, ssp:SSP0656, ssp:SSP1550, seqo:SE1039_03330, ssp:SSP1248, stur:STURON_00823, ssp:SSP0749, ssp:SSP1737, ssp:SSP0869